One subsystem of Path2Models BMID000000141120, a genome-scale metabolic model of Roseobacter litoralis (strain ATCC 49566 / DSM 6996 / JCM 21268 / NBRC 15278 / OCh 149): 21 reactions and 17 genes.
The model assigns no subsystems; reactions are grouped by the KEGG pathway of their KEGG reaction, so a group may be only a fragment of its pathway. Arrows are two-way because the pipeline did not curate directions.

1. Pyridoxamine-5'-phosphate:oxygen oxidoreductase (deaminating), EC 1.4.3.5
   H2O + pyridoxamine 5'-phosphate(1-) + dioxygen ⇌ NH4(+) + pyridoxal 5'-phosphate + hydrogen peroxide  (intracellular)
   Genes: RLO149_c024200 or MetaCyc_GJEH_2404_MONOMER

2. Pyridoxamine:oxygen oxidoreductase (deaminating), EC 1.4.3.5
   H2O + dioxygen + pyridoxaminium(1+) ⇌ NH4(+) + hydrogen peroxide + pyridoxal  (intracellular)
   Genes: RLO149_c024200

3. 2-(Acetamidomethylene)succinate amidohydrolase (deaminating, decarboxylating), EC 3.5.1.29
   H(+) + 2-(acetamidomethylidene)succinate(2-) + 2 H2O ⇌ CO(2) + NH4(+) + 4-oxobutanoate + acetate  (intracellular)

4. R07406, EC 1.1.1.262
   2 H(+) + (2S)-2-amino-3-oxo-4-(phosphonatooxy)butanoate ⇌ 3-ammonio-2-oxopropyl phosphate(1-) + CO(2)  (intracellular)

5. pyridoxine 5'-phosphate synthase, EC 2.6.99.2
   H(+) + 2 H2O + pyridoxine 5'-phosphate(2-) + phosphate ⇌ 3-ammonio-2-oxopropyl phosphate(1-) + 1-deoxy-D-xylulose 5-phosphate(2-)  (intracellular)
   Genes: RLO149_c032310 or RLO149_c034240 or MetaCyc_GJEH_3215_MONOMER or MetaCyc_GJEH_3404_MONOMER

6. 3-Hydroxy-2-methylpyridine-4,5-dicarboxylate 4-carboxy-lyase, EC 4.1.1.51
   H(+) + 5-hydroxy-6-methylpyridine-3,4-dicarboxylate ⇌ CO(2) + 5-hydroxy-6-methylpyridine-3-carboxylate  (intracellular)

7. 3-hydroxy-2-methylpyridine-5-carboxylate,NADPH:oxygen oxidoreductase (decyclizing), EC 1.14.12.4
   5-hydroxy-6-methylpyridine-3-carboxylate + dioxygen + NADPH ⇌ 2-(acetamidomethylidene)succinate(2-) + NADP(+)  (intracellular)

8. Pyridoxine:NADP+ 4-oxidoreductase, EC 1.1.1.65
   H(+) + pyridoxal + NADPH ⇌ pyridoxine + NADP(+)  (intracellular)
   Genes: RLO149_c024200

9. Pyridoxine:oxygen oxidoreductase (deaminating), EC 1.1.3.12, 1.4.3.5
   dioxygen + pyridoxine ⇌ hydrogen peroxide + pyridoxal  (intracellular)
   Genes: RLO149_c024200 or MetaCyc_GJEH_3107_MONOMER

10. ATP:pyridoxal 5'-phosphotransferase, EC 2.7.1.35
   H(+) + pyridoxal 5'-phosphate + ADP ⇌ ATP + pyridoxal  (intracellular)

11. Pyridoxamine:pyruvate aminotransferase, EC 2.6.1.30
   pyruvate + pyridoxaminium(1+) ⇌ pyridoxal + L-alanine zwitterion  (intracellular)
   Genes: MetaCyc_GJEH_1532_MONOMER

12. Pyridoxal:NAD+ 4-oxidoreductase, EC 1.1.1.107
   H(+) + NADH(2-) + 4-pyridoxolactone ⇌ pyridoxal + NAD(+)  (intracellular)
   Genes: MetaCyc_GJEH_682_MONOMER or MetaCyc_GJEH_4070_MONOMER

13. NAD-dependent threonine 4-phosphate dehydrogenase, EC 1.1.1.262
   2 H(+) + NADH(2-) + (2S)-2-amino-3-oxo-4-(phosphonatooxy)butanoate ⇌ 4-(phosphonooxy)-L-threonine + NAD(+)  (intracellular)
   Genes: RLO149_c023520 or MetaCyc_GJEH_2336_MONOMER

14. 4-phospho-D-erythronate:NAD+ 2-oxidoreductase, EC 1.1.1.290
   H(+) + NADH(2-) + (R)-3-hydroxy-2-oxo-4-(phosphonatoooxy)butanoate ⇌ 4-O-phosphonato-D-erythronate(3-) + NAD(+)  (intracellular)
   Genes: MetaCyc_GJEH_4417_MONOMER

15. D-erythrose 4-phosphate:NAD+ oxidoreductase, EC 1.2.1.72
   H2O + D-erythrose 4-phosphate(2-) + NAD(+) ⇌ 2 H(+) + NADH(2-) + 4-O-phosphonato-D-erythronate(3-)  (intracellular)
   Genes: MetaCyc_GJEH_1548_MONOMER

16. O-Phospho-4-hydroxy-L-threonine phospho-lyase (adding water), EC 4.2.3.1
   H2O + 4-(phosphonooxy)-L-threonine ⇌ 4-hydroxy-L-threonine + phosphate  (intracellular)
   Genes: RLO149_c012780

17. O-Phospho-4-hydroxy-L-threonine:2-oxoglutarate aminotransferase, EC 2.6.1.52
   2-oxoglutarate + 4-(phosphonooxy)-L-threonine ⇌ (R)-3-hydroxy-2-oxo-4-(phosphonatoooxy)butanoate + L-glutamate  (intracellular)
   Genes: RLO149_c044480 or MetaCyc_GJEH_4416_MONOMER

18. ATP:pyridoxine 5'-phosphotransferase, EC 2.7.1.-, 2.7.1.35
   H(+) + pyridoxine 5'-phosphate(2-) + ADP ⇌ ATP + pyridoxine  (intracellular)

19. Pyridoxine 5-phosphate:oxygen oxidoreductase, EC 1.4.3.5
   dioxygen + pyridoxine 5'-phosphate(2-) ⇌ pyridoxal 5'-phosphate + hydrogen peroxide  (intracellular)
   Genes: RLO149_c024200 or MetaCyc_GJEH_2404_MONOMER

20. ATP:pyridoxal 5'-phosphotransferase, EC 2.7.1.35
   H(+) + pyridoxamine 5'-phosphate(1-) + ADP ⇌ ATP + pyridoxaminium(1+)  (intracellular)

21. 4-Pyridoxolactone lactonohydrolase, EC 3.1.1.27
   H(+) + 4-pyridoxate ⇌ 4-pyridoxolactone + H2O  (intracellular)

Subsystem: Vitamin B6 metabolism